Glycolysis/gluconeogenesis in Bdellovibrio bacteriovorus SSB218315
Subsystem of AGORA2 Bdellovibrio bacteriovorus SSB218315, a genome-scale metabolic model of Bdellovibrio bacteriovorus SSB218315, version 2.01. It holds 22 reactions and 19 genes.

1. alcohol dehydrogenase (ethanol), EC 1.1.1.1, 1.1.1.71
   Ethanol + NAD+ <-> Acetaldehyde + H+ + NADH  (cytosol)
   Genes: B9G79_RS05205 or B9G79_RS14590

2. Aldehyde Dehydrogenase (Acetaldehyde, NAD), EC 1.2.1.3, 1.2.1.5
   Acetaldehyde + H2O + NAD+ -> Acetate + 2 H+ + NADH  (cytosol)
   Genes: B9G79_RS07840

3. Acetyl Coenzyme A Synthetase, EC 6.2.1.1
   Acetate + ATP + CoA -> Acetyl-CoA + AMP + Diphosphate  (cytosol)
   Genes: B9G79_RS12280

4. Enolase, EC 4.2.1.11
   D-Glycerate 2-phosphate <-> H2O + Phosphoenolpyruvate  (cytosol)
   Genes: B9G79_RS14530

5. Pyruvate Kinase, EC 2.7.1.40
   ADP + H+ + Phosphoenolpyruvate -> ATP + Pyruvate  (cytosol)
   Genes: B9G79_RS08650

6. Pyruvate,phosphate dikinase., EC 2.7.9.1
   ATP + phosphate + Pyruvate -> AMP + H+ + Phosphoenolpyruvate + Diphosphate  (cytosol)
   Genes: B9G79_RS12955

7. Hexokinase (D-Glucose:ATP), EC 2.7.1.1, 2.7.1.2
   ATP + D-glucose -> ADP + D-Glucose 6-phosphate + H+  (cytosol)
   Genes: B9G79_RS12625

8. alpha-D-Glucose 6-phosphate ketol-isomerase, EC 5.3.1.9
   D-Glucose 6-phosphate <-> beta-D-glucose 6-phosphate  (cytosol)
   Genes: B9G79_RS14760

9. beta-D-Glucose 6-phosphate ketol-isomerase, EC 5.3.1.9
   beta-D-glucose 6-phosphate <-> D-Fructose 6-phosphate  (cytosol)
   Genes: B9G79_RS14760

10. Phosphofructokinase, EC 2.7.1.11
   ATP + D-Fructose 6-phosphate -> ADP + D-Fructose 1,6-bisphosphate + H+  (cytosol)
   Genes: B9G79_RS02550

11. Fructose-Bisphosphate Aldolase, EC 4.1.2.13
   D-Fructose 1,6-bisphosphate <-> Dihydroxyacetone phosphate + Glyceraldehyde 3-phosphate  (cytosol)
   Genes: B9G79_RS07520

12. Triose-Phosphate Isomerase, EC 5.3.1.1
   Dihydroxyacetone phosphate <-> Glyceraldehyde 3-phosphate  (cytosol)
   Genes: B9G79_RS13370

13. Glyceraldehyde-3-Phosphate Dehydrogenase, EC 1.2.1.12, 1.2.1.59
   Glyceraldehyde 3-phosphate + NAD+ + phosphate <-> 3-Phospho-D-glyceroyl phosphate + H+ + NADH  (cytosol)
   Genes: B9G79_RS13380

14. Phosphoglycerate Kinase, EC 2.7.2.3
   3-Phospho-D-glycerate + ATP <-> 3-Phospho-D-glyceroyl phosphate + ADP  (cytosol)
   Genes: B9G79_RS13375

15. Fructose-Bisphosphatase, EC 3.1.3.11
   D-Fructose 1,6-bisphosphate + H2O -> D-Fructose 6-phosphate + phosphate  (cytosol)
   Genes: B9G79_RS09485

16. Glucose-6-Phosphate Isomerase, EC 5.3.1.9
   D-Glucose 6-phosphate <-> D-Fructose 6-phosphate  (cytosol)
   Genes: B9G79_RS14760

17. Phosphoglucomutase, EC 5.4.2.2, 5.4.2.5, 5.4.2.8
   D-Glucose 1-phosphate <-> D-Glucose 6-phosphate  (cytosol)
   Genes: B9G79_RS00085

18. ATPD-glucose 6-phosphotransferase, EC 2.7.1.1
   ATP + beta D-glucose -> ADP + beta-D-glucose 6-phosphate + H+  (cytosol)
   Genes: B9G79_RS12625

19. pyruvate dehydrogenase (dihydrolipoamide dehydrogenase), EC 1.8.1.4
   dihydrolipoamide + NAD+ -> H+ + lipoamide + NADH  (cytosol)
   Genes: B9G79_RS14605 or B9G79_RS05640

20. Phosphofructokinase, EC 2.7.1.11
   ATP + D-Tagatose 6-phosphate -> ADP + H+ + D-Tagatose 1,6-biphosphate  (cytosol)
   Genes: B9G79_RS02550

21. Phosphoglycerate Mutase, EC 5.4.2.1, 5.4.2.11, 5.4.2.12
   D-Glycerate 2-phosphate <-> 3-Phospho-D-glycerate  (cytosol)
   Genes: B9G79_RS05655

22. D-Glyceraldehyde:NAD+ Oxidoreductase Ec:1.2.1.3
   D-Glyceraldehyde + H2O + NAD+ <-> D-glycerate + 2 H+ + NADH  (cytosol)
   Genes: B9G79_RS07840